Reactions with no subsystem in Saccharomyces cerevisiae S288C (part 56 of 120)
Subsystem of modelSCE_galactosidase (edkerk/pcSecYeastSpecies), a genome-scale metabolic model of Saccharomyces cerevisiae S288C. It holds 21264 reactions and 874 genes.

reaction | equation | compartment | EC | gene rule | PMID
4PP-IP5 depyrophosphorylation to IP6 | H2O + 4-diphospho-1D-myo-inositol pentakisphosphate → 2 H+ + phosphate + myo-inositol hexakisphosphate | cytoplasm | - | VIP1 | -
4PP-IP5 depyrophosphorylation to IP6 | 2 H+ + phosphate + myo-inositol hexakisphosphate → H2O + 4-diphospho-1D-myo-inositol pentakisphosphate | cytoplasm | - | VIP1 | -
4PP-IP5 depyrophosphorylation to IP6 | H2O + 4-diphospho-1D-myo-inositol pentakisphosphate → 2 H+ + phosphate + myo-inositol hexakisphosphate | cytoplasm | - | DDP1 | -
4PP-IP5 depyrophosphorylation to IP6 | 2 H+ + phosphate + myo-inositol hexakisphosphate → H2O + 4-diphospho-1D-myo-inositol pentakisphosphate | cytoplasm | - | DDP1 | -
4PP-IP5 pyrophosphorylation to 4,5-PP2-IP4 | 2 H+ + 4-diphospho-1D-myo-inositol pentakisphosphate + ATP → H2O + 4,5-bis(diphospho)-1D-myo-inositol tetrakisphosphate + ADP | cytoplasm | - | KCS1 | -
5PP-IP5 pyrophosphorylation to 4,5-PP2-IP4 | H2O + 4,5-bis(diphospho)-1D-myo-inositol tetrakisphosphate → 2 H+ + phosphate + 5-diphospho-1D-myo-inositol pentakisphosphate | cytoplasm | - | VIP1 | -
5-diphosphoinositol-1,2,3,4,6-pentakisphosphate diphosphohydrolase | H2O + 5-diphospho-1D-myo-inositol pentakisphosphate → 2 H+ + phosphate + myo-inositol hexakisphosphate | cytoplasm | - | DDP1 | -
5-diphosphoinositol-1,2,3,4,6-pentakisphosphate synthase | H+ + myo-inositol hexakisphosphate + ATP → ADP + 5-diphospho-1D-myo-inositol pentakisphosphate | cytoplasm | - | KCS1 | -
5PP-IP5 pyrophosphorylation to 4,5-PP2-IP4 | 2 H+ + phosphate + 5-diphospho-1D-myo-inositol pentakisphosphate → H2O + 4,5-bis(diphospho)-1D-myo-inositol tetrakisphosphate | cytoplasm | - | VIP1 | -
5PP-IP5 pyrophosphorylation to 5,6-PP2-IP4 | 2 H+ + phosphate + 5-diphospho-1D-myo-inositol pentakisphosphate → H2O + 5,6-bis(diphospho)-1D-myo-inositol tetrakisphosphate | cytoplasm | - | VIP1 | -
5PP-IP5 pyrophosphorylation to 5,6-PP2-IP4 | H2O + 5,6-bis(diphospho)-1D-myo-inositol tetrakisphosphate → 2 H+ + phosphate + 5-diphospho-1D-myo-inositol pentakisphosphate | cytoplasm | - | VIP1 | -
diphosphoinositol-1,3,4,6-tetrakisphosphate diphosphohydrolase | 3 H2O + 5,6-bis(diphospho)-1D-myo-inositol tetrakisphosphate → 6 H+ + 3 phosphate + myo-inositol 1,3,4,5,6-pentakisphosphate | cytoplasm | - | DDP1 | -
diphosphoinositol-1,3,4,6-tetrakisphosphate synthase | 5 H+ + 2 phosphate + ATP + myo-inositol 1,3,4,5,6-pentakisphosphate → 2 H2O + ADP + 5,6-bis(diphospho)-1D-myo-inositol tetrakisphosphate | cytoplasm | - | KCS1 | -
6PP-IP5 depyrophosphorylation to IP6 | 2 H+ + phosphate + myo-inositol hexakisphosphate → H2O + 6-diphospho-1D-myo-inositol pentakisphosphate | cytoplasm | - | VIP1 | -
6PP-IP5 depyrophosphorylation to IP6 | H2O + 6-diphospho-1D-myo-inositol pentakisphosphate → 2 H+ + phosphate + myo-inositol hexakisphosphate | cytoplasm | - | VIP1 | -
6PP-IP5 depyrophosphorylation to IP6 | 2 H+ + phosphate + myo-inositol hexakisphosphate → H2O + 6-diphospho-1D-myo-inositol pentakisphosphate | cytoplasm | - | DDP1 | -
6PP-IP5 depyrophosphorylation to IP6 | H2O + 6-diphospho-1D-myo-inositol pentakisphosphate → 2 H+ + phosphate + myo-inositol hexakisphosphate | cytoplasm | - | DDP1 | -
6PP-IP5 pyrophosphorylation to 5,6-PP2-IP4 | 2 H+ + ATP + 6-diphospho-1D-myo-inositol pentakisphosphate → H2O + ADP + 5,6-bis(diphospho)-1D-myo-inositol tetrakisphosphate | cytoplasm | - | KCS1 | -
cis-prenyltransferase step 01 | farnesyl diphosphate + isopentenyl diphosphate → diphosphate + geranylgeranyl diphosphate | lipid particle | - | RER2 | -
cis-prenyltransferase step 02 | geranylgeranyl diphosphate + isopentenyl diphosphate → diphosphate + pentaprenyl diphosphate | lipid particle | - | RER2 | -
cis-prenyltransferase step 03 | isopentenyl diphosphate + pentaprenyl diphosphate → diphosphate + hexaprenyl diphosphate | lipid particle | - | RER2 | -
cis-prenyltransferase step 04 | isopentenyl diphosphate + hexaprenyl diphosphate → diphosphate + heptaprenyl diphosphate | lipid particle | - | RER2 | -
cis-prenyltransferase step 05 | isopentenyl diphosphate + heptaprenyl diphosphate → diphosphate + octaprenyl diphosphate | lipid particle | - | RER2 | -
cis-prenyltransferase step 06 | isopentenyl diphosphate + octaprenyl diphosphate → diphosphate + nonaprenyl diphosphate | lipid particle | - | RER2 | -
cis-prenyltransferase step 07 | isopentenyl diphosphate + nonaprenyl diphosphate → diphosphate + decaprenyl diphosphate | lipid particle | - | RER2 | -
cis-prenyltransferase step 08 | isopentenyl diphosphate + decaprenyl diphosphate → diphosphate + undecaprenyl diphosphate | lipid particle | - | RER2 | -
cis-prenyltransferase step 09 | isopentenyl diphosphate + undecaprenyl diphosphate → diphosphate + dodecaprenyl diphosphate | lipid particle | - | RER2 | -
cis-prenyltransferase step 10 | isopentenyl diphosphate + dodecaprenyl diphosphate → diphosphate + tridecaprenyl diphosphate | lipid particle | - | RER2 | -
cis-prenyltransferase step 11 | isopentenyl diphosphate + tridecaprenyl diphosphate → diphosphate + tetradecaprenyl diphosphate | lipid particle | - | RER2 | -
cis-prenyltransferase step 12 | isopentenyl diphosphate + tetradecaprenyl diphosphate → diphosphate + pentadecaprenyl diphosphate | lipid particle | - | RER2 | -
cis-prenyltransferase step 13 | isopentenyl diphosphate + pentadecaprenyl diphosphate → diphosphate + hexadecaprenyl diphosphate | lipid particle | - | RER2 | -
cis-prenyltransferase step 14 | isopentenyl diphosphate + hexadecaprenyl diphosphate → diphosphate + heptadecaprenyl diphosphate | lipid particle | - | RER2 | -
cis-prenyltransferase step 14 | diphosphate + heptadecaprenyl diphosphate → isopentenyl diphosphate + hexadecaprenyl diphosphate | lipid particle | - | RER2 | -
cis-prenyltransferase step 14 | isopentenyl diphosphate + hexadecaprenyl diphosphate → diphosphate + heptadecaprenyl diphosphate | lipid particle | - | SRT1 | -
cis-prenyltransferase step 14 | diphosphate + heptadecaprenyl diphosphate → isopentenyl diphosphate + hexadecaprenyl diphosphate | lipid particle | - | SRT1 | -
cis-prenyltransferase step 01 | farnesyl diphosphate + isopentenyl diphosphate → diphosphate + geranylgeranyl diphosphate | lipid particle | - | SRT1 | -
cis-prenyltransferase step 02 | geranylgeranyl diphosphate + isopentenyl diphosphate → diphosphate + pentaprenyl diphosphate | lipid particle | - | SRT1 | -
cis-prenyltransferase step 03 | isopentenyl diphosphate + pentaprenyl diphosphate → diphosphate + hexaprenyl diphosphate | lipid particle | - | SRT1 | -
cis-prenyltransferase step 04 | isopentenyl diphosphate + hexaprenyl diphosphate → diphosphate + heptaprenyl diphosphate | lipid particle | - | SRT1 | -
cis-prenyltransferase step 05 | isopentenyl diphosphate + heptaprenyl diphosphate → diphosphate + octaprenyl diphosphate | lipid particle | - | SRT1 | -
cis-prenyltransferase step 06 | isopentenyl diphosphate + octaprenyl diphosphate → diphosphate + nonaprenyl diphosphate | lipid particle | - | SRT1 | -
cis-prenyltransferase step 07 | isopentenyl diphosphate + nonaprenyl diphosphate → diphosphate + decaprenyl diphosphate | lipid particle | - | SRT1 | -
cis-prenyltransferase step 08 | isopentenyl diphosphate + decaprenyl diphosphate → diphosphate + undecaprenyl diphosphate | lipid particle | - | SRT1 | -
cis-prenyltransferase step 09 | isopentenyl diphosphate + undecaprenyl diphosphate → diphosphate + dodecaprenyl diphosphate | lipid particle | - | SRT1 | -
cis-prenyltransferase step 10 | isopentenyl diphosphate + dodecaprenyl diphosphate → diphosphate + tridecaprenyl diphosphate | lipid particle | - | SRT1 | -
cis-prenyltransferase step 11 | isopentenyl diphosphate + tridecaprenyl diphosphate → diphosphate + tetradecaprenyl diphosphate | lipid particle | - | SRT1 | -
cis-prenyltransferase step 12 | isopentenyl diphosphate + tetradecaprenyl diphosphate → diphosphate + pentadecaprenyl diphosphate | lipid particle | - | SRT1 | -
cis-prenyltransferase step 13 | isopentenyl diphosphate + pentadecaprenyl diphosphate → diphosphate + hexadecaprenyl diphosphate | lipid particle | - | SRT1 | -
cis-prenyltransferase step 15 | isopentenyl diphosphate + heptadecaprenyl diphosphate → diphosphate + octadecaprenyl diphosphate | lipid particle | - | RER2 | -
cis-prenyltransferase step 15 | diphosphate + octadecaprenyl diphosphate → isopentenyl diphosphate + heptadecaprenyl diphosphate | lipid particle | - | RER2 | -
cis-prenyltransferase step 15 | isopentenyl diphosphate + heptadecaprenyl diphosphate → diphosphate + octadecaprenyl diphosphate | lipid particle | - | SRT1 | -
cis-prenyltransferase step 15 | diphosphate + octadecaprenyl diphosphate → isopentenyl diphosphate + heptadecaprenyl diphosphate | lipid particle | - | SRT1 | -
cis-prenyltransferase step 16 | isopentenyl diphosphate + octadecaprenyl diphosphate → diphosphate + nonadecaprenyl diphosphate | lipid particle | - | RER2 | -
cis-prenyltransferase step 17 | isopentenyl diphosphate + nonadecaprenyl diphosphate → diphosphate + icosaprenyl diphosphate | lipid particle | - | RER2 | -
cis-prenyltransferase step 18 | isopentenyl diphosphate + icosaprenyl diphosphate → diphosphate + henicosaprenyl diphosphate | lipid particle | - | RER2 | -
cis-prenyltransferase step 19 | isopentenyl diphosphate + henicosaprenyl diphosphate → diphosphate + docosaprenyl diphosphate | lipid particle | - | RER2 | -
cis-prenyltransferase step 19 | isopentenyl diphosphate + henicosaprenyl diphosphate → diphosphate + docosaprenyl diphosphate | lipid particle | - | SRT1 | -
cis-prenyltransferase step 18 | isopentenyl diphosphate + icosaprenyl diphosphate → diphosphate + henicosaprenyl diphosphate | lipid particle | - | SRT1 | -
cis-prenyltransferase step 17 | isopentenyl diphosphate + nonadecaprenyl diphosphate → diphosphate + icosaprenyl diphosphate | lipid particle | - | SRT1 | -
cis-prenyltransferase step 16 | isopentenyl diphosphate + octadecaprenyl diphosphate → diphosphate + nonadecaprenyl diphosphate | lipid particle | - | SRT1 | -
glycerol-3-phosphate dehydrogenase (fad) | FAD + glycerol 3-phosphate → FADH2 + dihydroxyacetone phosphate | mitochondrion | - | GUT2 | -
glycerol-3-phosphate dehydrogenase (NAD) | H+ + NADH + dihydroxyacetone phosphate → NAD + glycerol 3-phosphate | mitochondrion | - | GPD2 | -
hydrogen peroxide reductase (thioredoxin) | hydrogen peroxide + TRX1 → 2 H2O + TRX1 disulphide | mitochondrion | - | PRX1 and TRX3 | -
thioredoxin reductase (NADPH) | H+ + NADPH + TRX1 disulphide → NADP(+) + TRX1 | mitochondrion | - | TRX3 and TRR2 | -
thioredoxin reductase (NADPH) | H+ + NADPH + TRX1 disulphide → NADP(+) + TRX1 | mitochondrion | - | TRX3 and GLR1 | -
isocitrate dehydrogenase (NADP+), peroxisomal | isocitrate + NADP(+) → 2-oxoglutarate + carbon dioxide + NADPH | peroxisome | - | IDP3 | -
itaconate-CoA ligase (ADP-forming) | ATP + coenzyme A + itaconate → phosphate + ADP + itaconyl-CoA | mitochondrion | - | LSC2 and LSC1 | -
itaconate-CoA ligase (ADP-forming) | phosphate + ADP + itaconyl-CoA → ATP + coenzyme A + itaconate | mitochondrion | - | LSC2 and LSC1 | -
L-1-pyrroline-3-hydroxy-5-carboxylate dehydrogenase | 2 H2O + NAD + 1-pyrroline-3-hydroxy-5-carboxylic acid → H+ + NADH + erythro-4-hydroxy-L-glutamic acid | mitochondrion | - | PUT2 | -
L-1-pyrroline-3-hydroxy-5-carboxylate dehydrogenase | H+ + NADH + erythro-4-hydroxy-L-glutamic acid → 2 H2O + NAD + 1-pyrroline-3-hydroxy-5-carboxylic acid | mitochondrion | - | PUT2 | -
L-1-pyrroline-3-hydroxy-5-carboxylate spontaneous conversion to L-4-hydroxyglutamate semialdehyde | H+ + H2O + 1-pyrroline-3-hydroxy-5-carboxylic acid → L-4-hydroxyglutamic semialdehyde | mitochondrion | - | - | -
L-4-hydroxyglutamate semialdehyde dehydrogenase | H2O + NAD + L-4-hydroxyglutamic semialdehyde → 2 H+ + NADH + erythro-4-hydroxy-L-glutamic acid | mitochondrion | - | PUT2 | -
L-4-hydroxyglutamate semialdehyde dehydrogenase | 2 H+ + NADH + erythro-4-hydroxy-L-glutamic acid → H2O + NAD + L-4-hydroxyglutamic semialdehyde | mitochondrion | - | PUT2 | -
leukotriene A4 hydrolase | H2O + leukotriene A4 → (5S,6S)-di-HETE | cytoplasm | - | LAP2 | -
leukotriene A4 hydrolase | (5S,6S)-di-HETE → H2O + leukotriene A4 | cytoplasm | - | LAP2 | -
leukotriene A4 hydrolase | H2O + leukotriene A4 → Delta(6)-trans,Delta(8)-cis-leukotriene B4 | cytoplasm | - | LAP2 | -
leukotriene A4 hydrolase | Delta(6)-trans,Delta(8)-cis-leukotriene B4 → H2O + leukotriene A4 | cytoplasm | - | LAP2 | -
leukotriene A4 hydrolase | H2O + leukotriene A4 → leukotriene B4 | cytoplasm | - | LAP2 | -
leukotriene A4 hydrolase | leukotriene B4 → H2O + leukotriene A4 | cytoplasm | - | LAP2 | -
leukotriene A4 hydrolase | H2O + leukotriene A4 → (5S,6S)-di-HETE | nucleus | - | LAP2 | -
leukotriene A4 hydrolase | (5S,6S)-di-HETE → H2O + leukotriene A4 | nucleus | - | LAP2 | -
leukotriene A4 hydrolase | H2O + leukotriene A4 → Delta(6)-trans,Delta(8)-cis-leukotriene B4 | nucleus | - | LAP2 | -
leukotriene A4 hydrolase | Delta(6)-trans,Delta(8)-cis-leukotriene B4 → H2O + leukotriene A4 | nucleus | - | LAP2 | -
leukotriene A4 hydrolase | H2O + leukotriene A4 → leukotriene B4 | nucleus | - | LAP2 | -
leukotriene A4 hydrolase | leukotriene B4 → H2O + leukotriene A4 | nucleus | - | LAP2 | -
NAD synthase | ATP + H2O + deamido-NAD(+) + L-glutamine → AMP + diphosphate + H+ + NAD + L-glutamate | nucleus | - | QNS1 | -
NAD synthase | AMP + diphosphate + H+ + NAD + L-glutamate → ATP + H2O + deamido-NAD(+) + L-glutamine | nucleus | - | QNS1 | -
guanosine phosphorylase | phosphate + guanosine → alpha-D-ribose 1-phosphate(2-) + guanine | mitochondrion | - | PNP1 | -
guanosine phosphorylase | alpha-D-ribose 1-phosphate(2-) + guanine → phosphate + guanosine | mitochondrion | - | PNP1 | -
elongase I (3-oxotetradecanoyl-CoA) | lauroyl-CoA + malonyl-CoA + H+ → coenzyme A + carbon dioxide + 3-oxotetradecanoyl-CoA | endoplasmic reticulum membrane | - | ELO1 | -
B-ketoacyl-CoA reductase ((S)-3-hydroxytetradecanoyl-CoA) | H+ + 3-oxotetradecanoyl-CoA + NADPH → NADP(+) + (S)-3-hydroxytetradecanoyl-CoA | endoplasmic reticulum membrane | - | IFA38 | -
B-hydroxyacyl-CoA dehydratase (trans-tetradec-2-enoyl-CoA) | (S)-3-hydroxytetradecanoyl-CoA → H2O + trans-tetradec-2-enoyl-CoA | endoplasmic reticulum membrane | - | PHS1 | -
B-hydroxyacyl-CoA dehydratase (trans-tetradec-2-enoyl-CoA) | H2O + trans-tetradec-2-enoyl-CoA → (S)-3-hydroxytetradecanoyl-CoA | endoplasmic reticulum membrane | - | PHS1 | -
trans-2-enoyl-CoA reductase (n-C14:0CoA) | H+ + NADPH + trans-tetradec-2-enoyl-CoA → myristoyl-CoA + NADP(+) | endoplasmic reticulum membrane | - | TSC13 | -
elongase I (3-oxopalmitoyl-CoA) | malonyl-CoA + H+ + myristoyl-CoA → coenzyme A + carbon dioxide + 3-oxopalmitoyl-CoA | endoplasmic reticulum membrane | - | ELO1 | -
B-ketoacyl-CoA reductase ((S)-3-hydroxypalmitoyl-CoA) | H+ + 3-oxopalmitoyl-CoA + NADPH → NADP(+) + (S)-3-hydroxypalmitoyl-CoA | endoplasmic reticulum membrane | - | IFA38 | -
B-hydroxyacyl-CoA dehydratase (trans-hexadec-2-enoyl-CoA) | (S)-3-hydroxypalmitoyl-CoA → H2O + trans-hexadec-2-enoyl-CoA | endoplasmic reticulum membrane | - | PHS1 | -
B-hydroxyacyl-CoA dehydratase (trans-hexadec-2-enoyl-CoA) | H2O + trans-hexadec-2-enoyl-CoA → (S)-3-hydroxypalmitoyl-CoA | endoplasmic reticulum membrane | - | PHS1 | -
trans-2-enoyl-CoA reductase (n-C16:0CoA) | H+ + NADPH + trans-hexadec-2-enoyl-CoA → palmitoyl-CoA + NADP(+) | endoplasmic reticulum membrane | - | TSC13 | -
fatty-acid--CoA ligase (tetradecanoate), ER membrane | myristoyl-CoA + AMP + diphosphate → coenzyme A + ATP + myristate | endoplasmic reticulum membrane | - | FAA4 | -
fatty-acid--CoA ligase (tetradecanoate), ER membrane | coenzyme A + ATP + myristate → myristoyl-CoA + AMP + diphosphate | endoplasmic reticulum membrane | - | FAA4 | -
fatty-acid--CoA ligase (tetradecanoate), ER membrane | myristoyl-CoA + AMP + diphosphate → coenzyme A + ATP + myristate | endoplasmic reticulum membrane | - | FAA1 | -
fatty-acid--CoA ligase (tetradecanoate), ER membrane | coenzyme A + ATP + myristate → myristoyl-CoA + AMP + diphosphate | endoplasmic reticulum membrane | - | FAA1 | -
fatty-acid--CoA ligase (dodecanoate), ER membrane | coenzyme A + ATP + laurate → lauroyl-CoA + AMP + diphosphate | endoplasmic reticulum membrane | - | FAA1 | -
fatty-acid--CoA ligase (dodecanoate), ER membrane | lauroyl-CoA + AMP + diphosphate → coenzyme A + ATP + laurate | endoplasmic reticulum membrane | - | FAA1 | -
fatty-acid--CoA ligase (dodecanoate), lipid particle | coenzyme A + ATP + laurate → diphosphate + AMP + lauroyl-CoA | lipid particle | - | FAA1 | -
fatty-acid--CoA ligase (dodecanoate), lipid particle | diphosphate + AMP + lauroyl-CoA → coenzyme A + ATP + laurate | lipid particle | - | FAA1 | -
fatty-acid--CoA ligase (tetradecanoate), lipid particle | coenzyme A + ATP + myristate → diphosphate + AMP + myristoyl-CoA | lipid particle | - | FAA4 | -
fatty-acid--CoA ligase (tetradecanoate), lipid particle | diphosphate + AMP + myristoyl-CoA → coenzyme A + ATP + myristate | lipid particle | - | FAA4 | -
fatty-acid--CoA ligase (tetradecanoate), lipid particle | coenzyme A + ATP + myristate → diphosphate + AMP + myristoyl-CoA | lipid particle | - | FAA1 | -
fatty-acid--CoA ligase (tetradecanoate), lipid particle | diphosphate + AMP + myristoyl-CoA → coenzyme A + ATP + myristate | lipid particle | - | FAA1 | -
fatty-acid--CoA ligase (hexadecenoate), peroxisome | coenzyme A + ATP + palmitoleate → AMP + diphosphate + palmitoleoyl-CoA(4-) | peroxisome | - | FAA2 | -
fatty-acid--CoA ligase (hexadecenoate), peroxisome | AMP + diphosphate + palmitoleoyl-CoA(4-) → coenzyme A + ATP + palmitoleate | peroxisome | - | FAA2 | -
peroxisomal acyl-CoA thioesterase (16:1) | H2O + palmitoleoyl-CoA(4-) → H+ + coenzyme A + palmitoleate | peroxisome | - | TES1 | -
acyl-CoA oxidase (palmitoleoyl-CoA) | oxygen + palmitoleoyl-CoA(4-) → hydrogen peroxide + trans-2,cis-9-hexadecadienoyl-CoA | peroxisome | - | POX1 | -
2-enoyl-CoA hydratase (3-hydroxy-cis-hexadec-9-enoyl-CoA) | H2O + trans-2,cis-9-hexadecadienoyl-CoA → (R)-3-hydroxy-cis-hexadec-9-enoyl-CoA | peroxisome | - | FOX2 | -
3-hydroxyacyl-CoA dehydrogenase (3-oxo-cis-hexadec-9-enoyl-CoA) | NAD + (R)-3-hydroxy-cis-hexadec-9-enoyl-CoA → H+ + NADH + 3-oxo-cis-hexadec-9-enoyl-CoA | peroxisome | - | FOX2 | -
acetyl-CoA C-acyltransferase (cis-tetradec-7-enoyl-CoA) | coenzyme A + 3-oxo-cis-hexadec-9-enoyl-CoA → acetyl-CoA + cis-tetradec-7-enoyl-CoA | peroxisome | - | POT1 | -
acyl-CoA oxidase (cis-tetradec-7-enoyl-CoA) | oxygen + cis-tetradec-7-enoyl-CoA → hydrogen peroxide + trans-2,cis-7-tetradecadienoyl-CoA | peroxisome | - | POX1 | -
2-enoyl-CoA hydratase (3-hydroxy-cis-tetradec-7-enoyl-CoA) | H2O + trans-2,cis-7-tetradecadienoyl-CoA → (R)-3-hydroxy-cis-tetradec-7-enoyl-CoA | peroxisome | - | FOX2 | -
3-hydroxyacyl-CoA dehydrogenase (3-oxo-cis-tetradec-7-enoyl-CoA) | NAD + (R)-3-hydroxy-cis-tetradec-7-enoyl-CoA → H+ + NADH + 3-oxo-cis-tetradec-7-enoyl-CoA | peroxisome | - | FOX2 | -
acetyl-CoA C-acyltransferase (cis-dodec-5-enoyl-CoA) | coenzyme A + 3-oxo-cis-tetradec-7-enoyl-CoA → acetyl-CoA + cis-dodec-5-enoyl-CoA | peroxisome | - | POT1 | -
acyl-CoA oxidase (cis-dodec-5-enoyl-CoA) | oxygen + cis-dodec-5-enoyl-CoA → hydrogen peroxide + trans-2,cis-5-dodecadienoyl-CoA | peroxisome | - | POX1 | -
2-enoyl-CoA hydratase (3-hydroxy-cis-dodec-5-enoyl-CoA) | H2O + trans-2,cis-5-dodecadienoyl-CoA → (R)-3-hydroxy-cis-dodec-5-enoyl-CoA | peroxisome | - | FOX2 | -
3-hydroxyacyl-CoA dehydrogenase (3-oxo-cis-dodec-5-enoyl-CoA) | NAD + (R)-3-hydroxy-cis-dodec-5-enoyl-CoA → H+ + NADH + 3-oxo-cis-dodec-5-enoyl-CoA | peroxisome | - | FOX2 | -
acetyl-CoA C-acyltransferase (cis-dec-3-enoyl-CoA) | coenzyme A + 3-oxo-cis-dodec-5-enoyl-CoA → acetyl-CoA + cis-dec-3-enoyl-CoA | peroxisome | - | POT1 | -
delta3,delta2-enoyl-CoA isomerase (cis-dec-3-enoyl-CoA) | cis-dec-3-enoyl-CoA → trans-dec-2-enoyl-CoA | peroxisome | - | ECI1 | -
delta3,delta2-enoyl-CoA isomerase (trans-2,cis-5-dodecadienoyl-CoA) | trans-2,cis-5-dodecadienoyl-CoA → trans-3,cis-5-dodecadienoyl-CoA | peroxisome | - | ECI1 | -
delta(3,5)-delta(2,4)-dienoyl-CoA isomerase (trans-3,cis-5-dodecadienoyl-CoA) | trans-3,cis-5-dodecadienoyl-CoA → trans-2,trans-4-dodecadienoyl-CoA | peroxisome | - | DCI1 | -
2,4-dienoyl-CoA reductase (trans-2,trans-4-dodecadienoyl-CoA) | H+ + NADPH + trans-2,trans-4-dodecadienoyl-CoA → NADP(+) + trans-dodec-3-enoyl-CoA | peroxisome | - | SPS19 | -
delta3,delta2-enoyl-CoA isomerase (trans-dodec-3-enoyl-CoA) | trans-dodec-3-enoyl-CoA → trans-dodec-2-enoyl-CoA | peroxisome | - | ECI1 | -
fatty-acid--CoA ligase (octadecenoate), peroxisome | coenzyme A + ATP + oleate → AMP + diphosphate + oleoyl-CoA | peroxisome | - | FAA2 | -
fatty-acid--CoA ligase (octadecenoate), peroxisome | AMP + diphosphate + oleoyl-CoA → coenzyme A + ATP + oleate | peroxisome | - | FAA2 | -
peroxisomal acyl-CoA thioesterase (18:1) | H2O + oleoyl-CoA → H+ + coenzyme A + oleate | peroxisome | - | TES1 | -
acyl-CoA oxidase (oleoyl-CoA) | oxygen + oleoyl-CoA → hydrogen peroxide + trans-2,cis-9-octadecadienoyl-CoA | peroxisome | - | POX1 | -
2-enoyl-CoA hydratase (3-hydroxy-cis-octadec-9-enoyl-CoA) | H2O + trans-2,cis-9-octadecadienoyl-CoA → (R)-3-hydroxy-cis-octadec-9-enoyl-CoA | peroxisome | - | FOX2 | -
3-hydroxyacyl-CoA dehydrogenase (3-oxo-cis-octadec-9-enoyl-CoA) | NAD + (R)-3-hydroxy-cis-octadec-9-enoyl-CoA → H+ + NADH + 3-oxo-cis-octadec-9-enoyl-CoA | peroxisome | - | FOX2 | -
acetyl-CoA C-acyltransferase (cis-hexadec-7-enoyl-CoA) | coenzyme A + 3-oxo-cis-octadec-9-enoyl-CoA → acetyl-CoA + cis-hexadec-7-enoyl-CoA | peroxisome | - | POT1 | -
acyl-CoA oxidase (cis-hexadec-7-enoyl-CoA) | oxygen + cis-hexadec-7-enoyl-CoA → hydrogen peroxide + trans-2,cis-7-hexadecadienoyl-CoA | peroxisome | - | POX1 | -
2-enoyl-CoA hydratase (3-hydroxy-cis-hexadec-7-enoyl-CoA) | H2O + trans-2,cis-7-hexadecadienoyl-CoA → (R)-3-hydroxy-cis-hexadec-7-enoyl-CoA | peroxisome | - | FOX2 | -
3-hydroxyacyl-CoA dehydrogenase (3-oxo-cis-hexadec-7-enoyl-CoA) | NAD + (R)-3-hydroxy-cis-hexadec-7-enoyl-CoA → H+ + NADH + 3-oxo-cis-hexadec-7-enoyl-CoA | peroxisome | - | FOX2 | -
acetyl-CoA C-acyltransferase (cis-tetradec-5-enoyl-CoA) | coenzyme A + 3-oxo-cis-hexadec-7-enoyl-CoA → acetyl-CoA + cis-tetradec-5-enoyl-CoA | peroxisome | - | POT1 | -
acyl-CoA oxidase (cis-tetradec-5-enoyl-CoA) | oxygen + cis-tetradec-5-enoyl-CoA → hydrogen peroxide + trans-2,cis-5-tetradecadienoyl-CoA | peroxisome | - | POX1 | -
2-enoyl-CoA hydratase (3-hydroxy-cis-tetradec-5-enoyl-CoA) | H2O + trans-2,cis-5-tetradecadienoyl-CoA → (R)-3-hydroxy-cis-tetradec-5-enoyl-CoA | peroxisome | - | FOX2 | -
3-hydroxyacyl-CoA dehydrogenase (3-oxo-cis-tetradec-5-enoyl-CoA) | NAD + (R)-3-hydroxy-cis-tetradec-5-enoyl-CoA → H+ + NADH + 3-oxo-cis-tetradec-5-enoyl-CoA | peroxisome | - | FOX2 | -
acetyl-CoA C-acyltransferase (cis-dodec-3-enoyl-CoA) | coenzyme A + 3-oxo-cis-tetradec-5-enoyl-CoA → acetyl-CoA + cis-dodec-3-enoyl-CoA | peroxisome | - | POT1 | -
delta3,delta2-enoyl-CoA isomerase (cis-dodec-3-enoyl-CoA) | cis-dodec-3-enoyl-CoA → trans-dodec-2-enoyl-CoA | peroxisome | - | ECI1 | -
delta3,delta2-enoyl-CoA isomerase (trans-2,cis-5-tetradecadienoyl-CoA) | trans-2,cis-5-tetradecadienoyl-CoA → trans-3,cis-5-tetradecadienoyl-CoA | peroxisome | - | ECI1 | -
delta(3,5)-delta(2,4)-dienoyl-CoA isomerase (trans-3,cis-5-tetradecadienoyl-CoA) | trans-3,cis-5-tetradecadienoyl-CoA → trans-2,trans-4-tetradecadienoyl-CoA | peroxisome | - | DCI1 | -
2,4-dienoyl-CoA reductase (trans-2,trans-4-tetradecadienoyl-CoA) | H+ + NADPH + trans-2,trans-4-tetradecadienoyl-CoA → NADP(+) + trans-tetradec-3-enoyl-CoA | peroxisome | - | SPS19 | -
delta3,delta2-enoyl-CoA isomerase (trans-tetradec-3-enoyl-CoA) | trans-tetradec-3-enoyl-CoA → trans-tetradec-2-enoyl-CoA | peroxisome | - | ECI1 | -
fatty-acid--CoA ligase (arachidate), cell envelope | ATP + coenzyme A + arachidate → AMP + diphosphate + icosanoyl-CoA | cell envelope | - | FAA3 | -
fatty-acid--CoA ligase (arachidate), cell envelope | AMP + diphosphate + icosanoyl-CoA → ATP + coenzyme A + arachidate | cell envelope | - | FAA3 | -
fatty-acid--CoA ligase (behenate), cell envelope | ATP + coenzyme A + behenate → AMP + diphosphate + docosanoyl-CoA | cell envelope | - | FAA3 | -
fatty-acid--CoA ligase (behenate), cell envelope | AMP + diphosphate + docosanoyl-CoA → ATP + coenzyme A + behenate | cell envelope | - | FAA3 | -
fatty-acid--CoA ligase (lignoceric acid), cell envelope | ATP + coenzyme A + lignoceric acid → AMP + diphosphate + tetracosanoyl-CoA | cell envelope | - | FAA3 | -
fatty-acid--CoA ligase (lignoceric acid), cell envelope | AMP + diphosphate + tetracosanoyl-CoA → ATP + coenzyme A + lignoceric acid | cell envelope | - | FAA3 | -
fatty-acid--CoA ligase (cerotic acid), cell envelope | ATP + coenzyme A + cerotic acid → AMP + diphosphate + hexacosanoyl-CoA | cell envelope | - | FAA3 | -
fatty-acid--CoA ligase (cerotic acid), cell envelope | AMP + diphosphate + hexacosanoyl-CoA → ATP + coenzyme A + cerotic acid | cell envelope | - | FAA3 | -
fatty-acid--CoA ligase (behenate), lipid particle | coenzyme A + ATP + behenate → diphosphate + AMP + docosanoyl-CoA | lipid particle | - | FAT1 | -
fatty-acid--CoA ligase (behenate), lipid particle | diphosphate + AMP + docosanoyl-CoA → coenzyme A + ATP + behenate | lipid particle | - | FAT1 | -
fatty-acid--CoA ligase (lignoceric acid), lipid particle | coenzyme A + ATP + lignoceric acid → diphosphate + AMP + tetracosanoyl-CoA | lipid particle | - | FAT1 | -
fatty-acid--CoA ligase (lignoceric acid), lipid particle | diphosphate + AMP + tetracosanoyl-CoA → coenzyme A + ATP + lignoceric acid | lipid particle | - | FAT1 | -
PA phosphatase (1-16:0, 2-16:1), vacuolar membrane | phosphatidate (1-16:0, 2-16:1) + H2O → phosphate + diglyceride (1-16:0, 2-16:1) | vacuolar membrane | - | DPP1 | -
PA phosphatase (1-16:0, 2-18:1), vacuolar membrane | H2O + phosphatidate (1-16:0, 2-18:1) → phosphate + diglyceride (1-16:0, 2-18:1) | vacuolar membrane | - | DPP1 | -
PA phosphatase (1-16:1, 2-16:1), vacuolar membrane | H2O + phosphatidate (1-16:1, 2-16:1) → phosphate + diglyceride (1-16:1, 2-16:1) | vacuolar membrane | - | DPP1 | -
PA phosphatase (1-16:1, 2-18:1), vacuolar membrane | H2O + phosphatidate (1-16:1, 2-18:1) → phosphate + diglyceride (1-16:1, 2-18:1) | vacuolar membrane | - | DPP1 | -
PA phosphatase (1-18:0, 2-16:1), vacuolar membrane | H2O + phosphatidate (1-18:0, 2-16:1) → phosphate + diglyceride (1-18:0, 2-16:1) | vacuolar membrane | - | DPP1 | -
PA phosphatase (1-18:0, 2-18:1), vacuolar membrane | H2O + phosphatidate (1-18:0, 2-18:1) → phosphate + diglyceride (1-18:0, 2-18:1) | vacuolar membrane | - | DPP1 | -
PA phosphatase (1-18:1, 2-16:1), vacuolar membrane | H2O + phosphatidate (1-18:1, 2-16:1) → phosphate + diglyceride (1-18:1, 2-16:1) | vacuolar membrane | - | DPP1 | -
PA phosphatase (1-18:1, 2-18:1), vacuolar membrane | H2O + phosphatidate (1-18:1, 2-18:1) → phosphate + diglyceride (1-18:1, 2-18:1) | vacuolar membrane | - | DPP1 | -
PA phosphatase (1-16:0, 2-16:1), Golgi membrane | phosphatidate (1-16:0, 2-16:1) + H2O → phosphate + diglyceride (1-16:0, 2-16:1) | Golgi membrane | - | LPP1 | -
PA phosphatase (1-16:0, 2-18:1), Golgi membrane | H2O + phosphatidate (1-16:0, 2-18:1) → phosphate + diglyceride (1-16:0, 2-18:1) | Golgi membrane | - | LPP1 | -
PA phosphatase (1-16:1, 2-16:1), Golgi membrane | H2O + phosphatidate (1-16:1, 2-16:1) → phosphate + diglyceride (1-16:1, 2-16:1) | Golgi membrane | - | LPP1 | -
PA phosphatase (1-16:1, 2-18:1), Golgi membrane | H2O + phosphatidate (1-16:1, 2-18:1) → phosphate + diglyceride (1-16:1, 2-18:1) | Golgi membrane | - | LPP1 | -
PA phosphatase (1-18:0, 2-16:1), Golgi membrane | H2O + phosphatidate (1-18:0, 2-16:1) → phosphate + diglyceride (1-18:0, 2-16:1) | Golgi membrane | - | LPP1 | -
PA phosphatase (1-18:0, 2-18:1), Golgi membrane | H2O + phosphatidate (1-18:0, 2-18:1) → phosphate + diglyceride (1-18:0, 2-18:1) | Golgi membrane | - | LPP1 | -
PA phosphatase (1-18:1, 2-16:1), Golgi membrane | H2O + phosphatidate (1-18:1, 2-16:1) → phosphate + diglyceride (1-18:1, 2-16:1) | Golgi membrane | - | LPP1 | -
PA phosphatase (1-18:1, 2-18:1), Golgi membrane | H2O + phosphatidate (1-18:1, 2-18:1) → phosphate + diglyceride (1-18:1, 2-18:1) | Golgi membrane | - | LPP1 | -
CDP-diacylglycerol synthase (1-16:0, 2-16:1), mitochondrial membrane | phosphatidate (1-16:0, 2-16:1) + CTP + H+ → diphosphate + CDP-diacylglycerol (1-16:0, 2-16:1) | mitochondrial membrane | - | CDS1 | -
CDP-diacylglycerol synthase (1-16:0, 2-16:1), mitochondrial membrane | diphosphate + CDP-diacylglycerol (1-16:0, 2-16:1) → phosphatidate (1-16:0, 2-16:1) + CTP + H+ | mitochondrial membrane | - | CDS1 | -
CDP-diacylglycerol synthase (1-16:1, 2-16:1), mitochondrial membrane | CTP + H+ + phosphatidate (1-16:1, 2-16:1) → diphosphate + CDP-diacylglycerol (1-16:1, 2-16:1) | mitochondrial membrane | - | CDS1 | -
CDP-diacylglycerol synthase (1-16:1, 2-16:1), mitochondrial membrane | diphosphate + CDP-diacylglycerol (1-16:1, 2-16:1) → CTP + H+ + phosphatidate (1-16:1, 2-16:1) | mitochondrial membrane | - | CDS1 | -
CDP-diacylglycerol synthase (1-18:0, 2-16:1), mitochondrial membrane | CTP + H+ + phosphatidate (1-18:0, 2-16:1) → diphosphate + CDP-diacylglycerol (1-18:0, 2-16:1) | mitochondrial membrane | - | CDS1 | -
CDP-diacylglycerol synthase (1-18:0, 2-16:1), mitochondrial membrane | diphosphate + CDP-diacylglycerol (1-18:0, 2-16:1) → CTP + H+ + phosphatidate (1-18:0, 2-16:1) | mitochondrial membrane | - | CDS1 | -
CDP-diacylglycerol synthase (1-18:1, 2-16:1), mitochondrial membrane | CTP + H+ + phosphatidate (1-18:1, 2-16:1) → diphosphate + CDP-diacylglycerol (1-18:1, 2-16:1) | mitochondrial membrane | - | CDS1 | -
CDP-diacylglycerol synthase (1-18:1, 2-16:1), mitochondrial membrane | diphosphate + CDP-diacylglycerol (1-18:1, 2-16:1) → CTP + H+ + phosphatidate (1-18:1, 2-16:1) | mitochondrial membrane | - | CDS1 | -
CDP-diacylglycerol synthase (1-16:0, 2-18:1), mitochondrial membrane | CTP + H+ + phosphatidate (1-16:0, 2-18:1) → diphosphate + CDP-diacylglycerol (1-16:0, 2-18:1) | mitochondrial membrane | - | CDS1 | -
CDP-diacylglycerol synthase (1-16:0, 2-18:1), mitochondrial membrane | diphosphate + CDP-diacylglycerol (1-16:0, 2-18:1) → CTP + H+ + phosphatidate (1-16:0, 2-18:1) | mitochondrial membrane | - | CDS1 | -
CDP-diacylglycerol synthase (1-16:1, 2-18:1), mitochondrial membrane | CTP + H+ + phosphatidate (1-16:1, 2-18:1) → diphosphate + CDP-diacylglycerol (1-16:1, 2-18:1) | mitochondrial membrane | - | CDS1 | -
CDP-diacylglycerol synthase (1-16:1, 2-18:1), mitochondrial membrane | diphosphate + CDP-diacylglycerol (1-16:1, 2-18:1) → CTP + H+ + phosphatidate (1-16:1, 2-18:1) | mitochondrial membrane | - | CDS1 | -
phosphatidylglycerolphosphate synthase (1-16:1, 2-18:1), mitochondrial membrane | CDP-diacylglycerol (1-16:1, 2-18:1) + glycerol 3-phosphate → H+ + CMP + 3-(3-sn-phosphatidyl)-sn-glycerol 1-phosphate (1-16:1, 2-18:1) | mitochondrial membrane | - | PGS1 | -
PGP phosphatase (1-16:1, 2-18:1), mitochondrial membrane | 3-(3-sn-phosphatidyl)-sn-glycerol 1-phosphate (1-16:1, 2-18:1) + H2O → phosphate + phosphatidylglycerol (1-16:1, 2-18:1) | mitochondrial membrane | - | GEP4 | -
CL synthase (1-16:0, 2-16:1, 3-16:1, 4-18:1), mitochondrial membrane | CDP-diacylglycerol (1-16:0, 2-16:1) + phosphatidylglycerol (1-16:1, 2-18:1) → H+ + CMP + cardiolipin (1-16:0, 2-16:1, 3-16:1, 4-18:1) | mitochondrial membrane | - | CRD1 | -
CL (1-16:0, 2-16:1, 3-16:1, 4-18:1) phospholipase (1-position), mitochondrial membrane | H2O + cardiolipin (1-16:0, 2-16:1, 3-16:1, 4-18:1) → H+ + palmitate + monolysocardiolipin (2-16:1, 3-16:1, 4-18:1) | mitochondrial membrane | - | CLD1 | -
MLCL (2-16:1, 3-16:1, 4-18:1):PC (1-16:0, 2-16:1) acyltransferase, mitochondrial membrane | monolysocardiolipin (2-16:1, 3-16:1, 4-18:1) + phosphatidylcholine (1-16:0, 2-16:1) → cardiolipin (1-16:1, 2-16:1, 3-16:1, 4-18:1) + 1-acylglycerophosphocholine (16:0) | mitochondrial membrane | - | TAZ1 | -
MLCL (2-16:1, 3-16:1, 4-18:1):PC (1-16:0, 2-16:1) acyltransferase, mitochondrial membrane | cardiolipin (1-16:1, 2-16:1, 3-16:1, 4-18:1) + 1-acylglycerophosphocholine (16:0) → monolysocardiolipin (2-16:1, 3-16:1, 4-18:1) + phosphatidylcholine (1-16:0, 2-16:1) | mitochondrial membrane | - | TAZ1 | -
MLCL (2-16:1, 3-16:1, 4-18:1):PC (1-16:1, 2-16:1) acyltransferase, mitochondrial membrane | monolysocardiolipin (2-16:1, 3-16:1, 4-18:1) + phosphatidylcholine (1-16:1, 2-16:1) → cardiolipin (1-16:1, 2-16:1, 3-16:1, 4-18:1) + 1-acylglycerophosphocholine (16:1) | mitochondrial membrane | - | TAZ1 | -
MLCL (2-16:1, 3-16:1, 4-18:1):PC (1-16:1, 2-16:1) acyltransferase, mitochondrial membrane | cardiolipin (1-16:1, 2-16:1, 3-16:1, 4-18:1) + 1-acylglycerophosphocholine (16:1) → monolysocardiolipin (2-16:1, 3-16:1, 4-18:1) + phosphatidylcholine (1-16:1, 2-16:1) | mitochondrial membrane | - | TAZ1 | -
MLCL (2-16:1, 3-16:1, 4-18:1):PC (1-18:0, 2-16:1) acyltransferase, mitochondrial membrane | monolysocardiolipin (2-16:1, 3-16:1, 4-18:1) + phosphatidylcholine (1-18:0, 2-16:1) → cardiolipin (1-16:1, 2-16:1, 3-16:1, 4-18:1) + 1-acylglycerophosphocholine (18:0) | mitochondrial membrane | - | TAZ1 | -
MLCL (2-16:1, 3-16:1, 4-18:1):PC (1-18:0, 2-16:1) acyltransferase, mitochondrial membrane | cardiolipin (1-16:1, 2-16:1, 3-16:1, 4-18:1) + 1-acylglycerophosphocholine (18:0) → monolysocardiolipin (2-16:1, 3-16:1, 4-18:1) + phosphatidylcholine (1-18:0, 2-16:1) | mitochondrial membrane | - | TAZ1 | -
MLCL (2-16:1, 3-16:1, 4-18:1):PC (1-18:1, 2-16:1) acyltransferase, mitochondrial membrane | monolysocardiolipin (2-16:1, 3-16:1, 4-18:1) + phosphatidylcholine (1-18:1, 2-16:1) → cardiolipin (1-16:1, 2-16:1, 3-16:1, 4-18:1) + 1-acylglycerophosphocholine (18:1) | mitochondrial membrane | - | TAZ1 | -
MLCL (2-16:1, 3-16:1, 4-18:1):PC (1-18:1, 2-16:1) acyltransferase, mitochondrial membrane | cardiolipin (1-16:1, 2-16:1, 3-16:1, 4-18:1) + 1-acylglycerophosphocholine (18:1) → monolysocardiolipin (2-16:1, 3-16:1, 4-18:1) + phosphatidylcholine (1-18:1, 2-16:1) | mitochondrial membrane | - | TAZ1 | -
MLCL (2-16:1, 3-16:1, 4-18:1):PC (1-16:0, 2-18:1) acyltransferase, mitochondrial membrane | monolysocardiolipin (2-16:1, 3-16:1, 4-18:1) + phosphatidylcholine (1-16:0, 2-18:1) → cardiolipin (1-18:1, 2-16:1, 3-16:1, 4-18:1) + 1-acylglycerophosphocholine (16:0) | mitochondrial membrane | - | TAZ1 | -
MLCL (2-16:1, 3-16:1, 4-18:1):PC (1-16:0, 2-18:1) acyltransferase, mitochondrial membrane | cardiolipin (1-18:1, 2-16:1, 3-16:1, 4-18:1) + 1-acylglycerophosphocholine (16:0) → monolysocardiolipin (2-16:1, 3-16:1, 4-18:1) + phosphatidylcholine (1-16:0, 2-18:1) | mitochondrial membrane | - | TAZ1 | -
MLCL (2-16:1, 3-16:1, 4-18:1):PC (1-16:1, 2-18:1) acyltransferase, mitochondrial membrane | monolysocardiolipin (2-16:1, 3-16:1, 4-18:1) + phosphatidylcholine (1-16:1, 2-18:1) → cardiolipin (1-18:1, 2-16:1, 3-16:1, 4-18:1) + 1-acylglycerophosphocholine (16:1) | mitochondrial membrane | - | TAZ1 | -
MLCL (2-16:1, 3-16:1, 4-18:1):PC (1-16:1, 2-18:1) acyltransferase, mitochondrial membrane | cardiolipin (1-18:1, 2-16:1, 3-16:1, 4-18:1) + 1-acylglycerophosphocholine (16:1) → monolysocardiolipin (2-16:1, 3-16:1, 4-18:1) + phosphatidylcholine (1-16:1, 2-18:1) | mitochondrial membrane | - | TAZ1 | -
MLCL (2-16:1, 3-16:1, 4-18:1):PC (1-18:0, 2-18:1) acyltransferase, mitochondrial membrane | monolysocardiolipin (2-16:1, 3-16:1, 4-18:1) + phosphatidylcholine (1-18:0, 2-18:1) → cardiolipin (1-18:1, 2-16:1, 3-16:1, 4-18:1) + 1-acylglycerophosphocholine (18:0) | mitochondrial membrane | - | TAZ1 | -
MLCL (2-16:1, 3-16:1, 4-18:1):PC (1-18:0, 2-18:1) acyltransferase, mitochondrial membrane | cardiolipin (1-18:1, 2-16:1, 3-16:1, 4-18:1) + 1-acylglycerophosphocholine (18:0) → monolysocardiolipin (2-16:1, 3-16:1, 4-18:1) + phosphatidylcholine (1-18:0, 2-18:1) | mitochondrial membrane | - | TAZ1 | -
MLCL (2-16:1, 3-16:1, 4-18:1):PC (1-18:1, 2-18:1) acyltransferase, mitochondrial membrane | monolysocardiolipin (2-16:1, 3-16:1, 4-18:1) + phosphatidylcholine (1-18:1, 2-18:1) → cardiolipin (1-18:1, 2-16:1, 3-16:1, 4-18:1) + 1-acylglycerophosphocholine (18:1) | mitochondrial membrane | - | TAZ1 | -
MLCL (2-16:1, 3-16:1, 4-18:1):PC (1-18:1, 2-18:1) acyltransferase, mitochondrial membrane | cardiolipin (1-18:1, 2-16:1, 3-16:1, 4-18:1) + 1-acylglycerophosphocholine (18:1) → monolysocardiolipin (2-16:1, 3-16:1, 4-18:1) + phosphatidylcholine (1-18:1, 2-18:1) | mitochondrial membrane | - | TAZ1 | -
MLCL (2-16:1, 3-16:0, 4-16:1):PC (1-18:1, 2-18:1) acyltransferase, mitochondrial membrane | monolysocardiolipin (2-16:1, 3-16:0, 4-16:1) + phosphatidylcholine (1-18:1, 2-18:1) → cardiolipin (1-18:1, 2-16:1, 3-16:0, 4-16:1) + 1-acylglycerophosphocholine (18:1) | mitochondrial membrane | - | TAZ1 | -
CL (1-18:1, 2-16:1, 3-16:0, 4-16:1) phospholipase (3-position), mitochondrial membrane | H2O + cardiolipin (1-18:1, 2-16:1, 3-16:0, 4-16:1) → H+ + palmitate + monolysocardiolipin (1-18:1, 2-16:1, 4-16:1) | mitochondrial membrane | - | CLD1 | -
MLCL (1-18:1, 2-16:1, 4-16:1):PC (1-16:0, 2-16:1) acyltransferase, mitochondrial membrane | monolysocardiolipin (1-18:1, 2-16:1, 4-16:1) + phosphatidylcholine (1-16:0, 2-16:1) → cardiolipin (1-18:1, 2-16:1, 3-16:1, 4-16:1) + 1-acylglycerophosphocholine (16:0) | mitochondrial membrane | - | TAZ1 | -
MLCL (2-16:1, 3-16:1, 4-16:1):PC (1-16:0, 2-18:1) acyltransferase, mitochondrial membrane | cardiolipin (1-18:1, 2-16:1, 3-16:1, 4-16:1) + 1-acylglycerophosphocholine (16:0) → monolysocardiolipin (2-16:1, 3-16:1, 4-16:1) + phosphatidylcholine (1-16:0, 2-18:1) | mitochondrial membrane | - | TAZ1 | -
MLCL (2-16:1, 3-16:1, 4-16:1):PC (1-16:0, 2-16:1) acyltransferase, mitochondrial membrane | monolysocardiolipin (2-16:1, 3-16:1, 4-16:1) + phosphatidylcholine (1-16:0, 2-16:1) → cardiolipin (1-16:1, 2-16:1, 3-16:1, 4-16:1) + 1-acylglycerophosphocholine (16:0) | mitochondrial membrane | - | TAZ1 | -